AGORA2 Blautia nov ERR2221265: Ubiquinone and other terpenoid-quinone biosynthesis
Organism: Blautia nov ERR2221265
14 reactions and 1 gene.

reaction | equation | compartment | EC | gene rule | PMID
CHRPL: Chorismate pyruvate lyase | chorismate -> 4-hydroxybenzoate + Pyruvate | cytosol | 4.1.3.40 | - | -
HBZOPT: Hydroxybenzoate octaprenyltransferase | 4-hydroxybenzoate + all-trans-Octaprenyl diphosphate -> 3-Octaprenyl-4-hydroxybenzoate + Diphosphate | cytosol | 2.5.1.39 | - | -
OPHBDC: Octaprenyl-hydroxybenzoate decarboxylase | 3-Octaprenyl-4-hydroxybenzoate + H+ -> 2-Octaprenylphenol + CO2 | cytosol | 4.1.1.- | - | -
OPHHX3: 2-Octaprenylphenol hydroxylase (anaerobic) | 2-Octaprenylphenol + 2 ATP + 3 H2O + NAD+ -> 2-Octaprenyl-6-hydroxyphenol + 2 ADP + 3 H+ + NADH + 2 phosphate | cytosol | - | - | -
OHPHM: 2-octaprenyl-6-hydroxyphenol methylase | 2-Octaprenyl-6-hydroxyphenol + S-Adenosyl-L-methionine -> 2-Octaprenyl-6-methoxyphenol + S-Adenosyl-L-homocysteine + H+ | cytosol | 2.1.1.222, 2.1.1.64 | - | -
OMPHHX3: 2-octaprenyl-6-methoxyphenol hydroxylase (anaerobic) | 2-Octaprenyl-6-methoxyphenol + 2 ATP + 3 H2O + NAD+ -> 2-Octaprenyl-6-methoxy-1,4-benzoquinol + 2 ADP + 3 H+ + NADH + 2 phosphate | cytosol | 1.14.13.- | - | -
OMBZLM: 2-Octaprenyl-6-methoxy-benzoquinol methylase | 2-Octaprenyl-6-methoxy-1,4-benzoquinol + S-Adenosyl-L-methionine -> 2-Octaprenyl-3-methyl-6-methoxy- 1,4-benzoquinol + S-Adenosyl-L-homocysteine + H+ | cytosol | 2.1.1.201 | - | -
OMMBLHX3: 2-Octaprenyl-3-methyl-6-methoxy-1,4-benzoquinol hydroxylase (anaerobic) | 2-Octaprenyl-3-methyl-6-methoxy- 1,4-benzoquinol + 2 ATP + 3 H2O + NAD+ -> 2-Octaprenyl-3-methyl-5-hydroxy-6-methoxy-1,4-benzoquinol + 2 ADP + 3 H+ + NADH + 2 phosphate | cytosol | 1.14.13.- | - | -
DMQMT: 3-Dimethylubiquinonol 3-methyltransferase | 2-Octaprenyl-3-methyl-5-hydroxy-6-methoxy-1,4-benzoquinol + S-Adenosyl-L-methionine -> S-Adenosyl-L-homocysteine + H+ + Ubiquinol-8 | cytosol | 2.1.1.64 | - | -
AMMQT7rev: S-adenosylmethione:2-demthylmenaquinone methyltransferase (menaquinone 7), reversed | S-Adenosyl-L-homocysteine + H+ + Menaquinone 7 -> 2-Demethylmenaquinone 7 + S-Adenosyl-L-methionine | cytosol | 2.1.1.163 | - | -
DHNAOT7: 1,4-dihydroxy-2-naphthoate polyprenyltransferase | 2-Demethylmenaquinone 7 + CO2 + NADH + Diphosphate -> 1,4-Dihydroxy-2-naphthoate + all-trans-Heptaprenyl diphosphate + NAD+ | cytosol | 2.5.1.74 | - | -
DHNAOT4: 1,4-dihydroxy-2-naphthoate octaprenyltransferase | 1,4-Dihydroxy-2-naphthoate + H+ + all-trans-Octaprenyl diphosphate -> 2-Demethylmenaquinol 8 + CO2 + Diphosphate | cytosol | 2.5.1.74 | - | -
AMMQLT8: S-adenosylmethione:2-demthylmenaquinole methyltransferase (menaquinone 8) | 2-Demethylmenaquinol 8 + S-Adenosyl-L-methionine -> S-Adenosyl-L-homocysteine + H+ + Menaquinol 8 | cytosol | 2.1.1.163 | - | -
SEPHCHS: 2-succinyl-5-enolpyruvyl-6-hydroxy-3-cyclohexene-1-carboxylic-acid synthase | 2-Oxoglutarate + H+ + Isochorismate -> 2-Succinyl-5-enolpyruvyl-6-hydroxy-3-cyclohexene-1-carboxylate + CO2 | cytosol | 2.2.1.9 | ERR2221265.contigs.RAST.CDS.3204 | -